Path2Models BMID000000142258: Glutathione metabolism
Organism: Thermoanaerobacterium thermosaccharolyticum M0795
6 reactions and 4 genes.
The model assigns no subsystems; reactions are grouped by the KEGG pathway of their KEGG reaction, so a group may be only a fragment of its pathway. Arrows are two-way because the pipeline did not curate directions.

reaction | equation | compartment | EC | gene rule | PMID
MNXR2793_i: 6-phospho-D-gluconate:NADP+ 2-oxidoreductase (decarboxylating) | CO(2) + D-ribulose 5-phosphate(2-) + NADPH <=> 6-phosphonatooxy-D-gluconate + NADP(+) | intracellular | 1.1.1.-, 1.1.1.44 | Thethe_02438 | -
MNXR2456_i: D-glucose-6-phosphate:NADP+ 1-oxidoreductase | H(+) + 6-O-phosphono-D-glucono-1,5-lactone + NADPH <=> NADP(+) + beta-D-glucose 6-phosphate(2-) | intracellular | 1.1.1.49 | Thethe_01641 | -
MNXR31729_i: Isocitrate:NADP+ oxidoreductase (decarboxylating) | CO(2) + 2-oxoglutarate + NADPH <=> NADP(+) + isocitrate(3-) | intracellular | 1.1.1.42 | Thethe_02326 | -
MNXR4895_i: S-adenosylmethioninamine:spermidine 3-aminopropyltransferase | H(+) + 5'-S-methyl-5'-thioadenosine + spermine(4+) <=> spermidine(3+) + S-adenosylmethioninaminium | intracellular | 2.5.1.16, 2.5.1.22 | Thethe_01315 | -
MNXR4892_i: S-adenosylmethioninamine:putrescine 3-aminopropyltransferase | H(+) + spermidine(3+) + 5'-S-methyl-5'-thioadenosine <=> putrescine + S-adenosylmethioninaminium | intracellular | 2.5.1.16 | Thethe_01315 | -
MNXR60752_i: S-adenosylmethioninamine:cadaverine 3-aminopropyltransferase | H(+) + 5'-S-methyl-5'-thioadenosine + aminopropylcadaverine <=> S-adenosylmethioninaminium + cadaverine | intracellular | 2.5.1.16 | Thethe_01315 | -

Genes: Thethe_02438, Thethe_01641, Thethe_01315, Thethe_02326